A KEGG organism pathway
Organism: Dolichospermum sp. UKL201 (Prokaryotes > Bacteria > Cyanobacteriota > Dolichospermum)
Projected from a reference pathway through KEGG orthologs, so not all of it need apply to this organism.
Only part of this genome's gene assignments is listed here. (part 1 of 2)

Reaction sequence 1 (genes listed for only part of it):
1) Ammonia <=> L-Glutamine. ATP + L-Glutamate + Ammonia <=> ADP + Orthophosphate + L-Glutamine (R00253, EC 6.3.1.2). Catalysed by glutamine synthetase: glnA (HEP80_02720).
2) L-Glutamine <=> Carbamoyl phosphate. 2 ATP + L-Glutamine + HCO3- + H2O <=> 2 ADP + Orthophosphate + L-Glutamate + Carbamoyl phosphate (R00575, EC 6.3.5.5). Catalysed by carbamoyl-phosphate synthase large subunit: carB (HEP80_02370); carbamoyl-phosphate synthase small subunit: carA (HEP80_20335).
3) Carbamoyl phosphate <=> L-Citrulline. Carbamoyl phosphate + L-Ornithine <=> Orthophosphate + L-Citrulline (R01398, EC 2.1.3.3). Catalysed by ornithine carbamoyltransferase: argF (HEP80_21225).
4) L-Citrulline <=> N-(L-Arginino)succinate. Reaction R01954.
5) N-(L-Arginino)succinate <=> L-Arginine. N-(L-Arginino)succinate <=> Fumarate + L-Arginine (R01086, EC 4.3.2.1). Catalysed by argininosuccinate lyase: argH (HEP80_15650).
6) L-Arginine <=> CO2 + Ammonia. Reaction R13308.

Reaction sequence 2 (genes listed for only part of it):
1) 3-Methyl-2-oxobutanoic acid + Acetyl-CoA <=> alpha-Isopropylmalate. Reaction R01213.
2) alpha-Isopropylmalate <=> (2R,3S)-3-Isopropylmalate. alpha-Isopropylmalate <=> 2-Isopropylmaleate + H2O (R03968, EC 4.2.1.33). Catalysed by 3-isopropylmalate/(R)-2-methylmalate dehydratase large subunit: leuC (HEP80_10845); 3-isopropylmalate/(R)-2-methylmalate dehydratase small subunit: leuD (HEP80_10850). Then: (2R,3S)-3-Isopropylmalate <=> 2-Isopropylmaleate + H2O (R04001, EC 4.2.1.33). Catalysed by 3-isopropylmalate/(R)-2-methylmalate dehydratase large subunit: leuC; 3-isopropylmalate/(R)-2-methylmalate dehydratase small subunit: leuD.
3) (2R,3S)-3-Isopropylmalate => 4-Methyl-2-oxopentanoate. (2R,3S)-3-Isopropylmalate + NAD+ <=> (2S)-2-Isopropyl-3-oxosuccinate + NADH + H+ (R04426, EC 1.1.1.85). Catalysed by 3-isopropylmalate dehydrogenase: leuB (HEP80_09595). Then: 4-Methyl-2-oxopentanoate + CO2 <=> (2S)-2-Isopropyl-3-oxosuccinate (R01652). Non-enzymatic.

Reaction sequence 3 (genes listed for only part of it):
1) D-Glucose 1-phosphate <=> dTDP-glucose. Reaction R02328.
2) dTDP-glucose <=> dTDP-4-oxo-6-deoxy-D-glucose. dTDP-glucose <=> dTDP-4-oxo-6-deoxy-D-glucose + H2O (R06513, EC 4.2.1.46). Catalysed by dTDP-glucose 4,6-dehydratase: rfbB (HEP80_10575).
3) dTDP-4-oxo-6-deoxy-D-glucose <=> dTDP-4-dehydro-beta-L-rhamnose (R06514, EC 5.1.3.13). Catalysed by dTDP-4-dehydrorhamnose 3,5-epimerase: rfbC (HEP80_00180), rfbC (HEP80_02265).
4) dTDP-4-dehydro-beta-L-rhamnose <=> dTDP-L-rhamnose. dTDP-L-rhamnose + NADP+ <=> dTDP-4-dehydro-beta-L-rhamnose + NADPH + H+ (R02777, EC 1.1.1.133). Catalysed by dTDP-4-dehydrorhamnose reductase: rfbD (HEP80_02260).

Reaction sequence 4 (genes listed for only part of it):
1) Lycopene <=> gamma-Carotene. Reaction R05341.
2) gamma-Carotene <=> beta-Carotene. Reaction R03824.
3) beta-Carotene <=> beta-Cryptoxanthin. beta-Carotene + 2 Reduced ferredoxin + H+ + Oxygen <=> beta-Cryptoxanthin + 2 Oxidized ferredoxin + H2O (R07558, EC 1.14.13.-). Catalysed by beta-carotene hydroxylase: HEP80_18355.
4) beta-Cryptoxanthin <=> Zeaxanthin. beta-Cryptoxanthin + 2 Reduced ferredoxin + H+ + Oxygen <=> Zeaxanthin + 2 Oxidized ferredoxin + H2O (R07559, EC 1.14.13.-). Catalysed by beta-carotene hydroxylase: HEP80_18355.

Reaction sequence 5 (genes listed for only part of it):
1) Pyruvate <=> (S)-2-Acetolactate. (S)-2-Acetolactate + CO2 <=> 2 Pyruvate (R00226, EC 2.2.1.6). Catalysed by acetolactate synthase I/III small subunit: ilvN (HEP80_11490).
2) (S)-2-Acetolactate <=> 3-Hydroxy-3-methyl-2-oxobutanoic acid (R05071, EC 1.1.1.86). Catalysed by ketol-acid reductoisomerase: ilvC (HEP80_07345).
3) 3-Hydroxy-3-methyl-2-oxobutanoic acid <=> (R)-2,3-Dihydroxy-3-methylbutanoate. (R)-2,3-Dihydroxy-3-methylbutanoate + NADP+ <=> 3-Hydroxy-3-methyl-2-oxobutanoic acid + NADPH + H+ (R04440, EC 1.1.1.86). Catalysed by ketol-acid reductoisomerase: ilvC.
Alternative to steps 2-3: (S)-2-Acetolactate => (R)-2,3-Dihydroxy-3-methylbutanoate. (R)-2,3-Dihydroxy-3-methylbutanoate + NADP+ <=> (S)-2-Acetolactate + NADPH + H+ (R04439, EC 1.1.1.86). Catalysed by ketol-acid reductoisomerase: ilvC.
4) (R)-2,3-Dihydroxy-3-methylbutanoate <=> 3-Methyl-2-oxobutanoic acid. (R)-2,3-Dihydroxy-3-methylbutanoate <=> 3-Methyl-2-oxobutanoic acid + H2O (R04441, EC 4.2.1.9). Catalysed by dihydroxy-acid dehydratase: ilvD (HEP80_20285).
5) 3-Methyl-2-oxobutanoic acid <=> L-Valine. Reaction R01214.
6) New starting compound: 2-Oxobutanoate <=> (S)-2-Aceto-2-hydroxybutanoate. Pyruvate + 2-Oxobutanoate <=> (S)-2-Aceto-2-hydroxybutanoate + CO2 (R08648, EC 2.2.1.6). Catalysed by acetolactate synthase I/III small subunit: ilvN.
7) (S)-2-Aceto-2-hydroxybutanoate <=> (R)-3-Hydroxy-3-methyl-2-oxopentanoate (R05069, EC 1.1.1.86). Catalysed by ketol-acid reductoisomerase: ilvC.
8) (R)-3-Hydroxy-3-methyl-2-oxopentanoate <=> (R)-2,3-Dihydroxy-3-methylpentanoate. (R)-2,3-Dihydroxy-3-methylpentanoate + NADP+ <=> (R)-3-Hydroxy-3-methyl-2-oxopentanoate + NADPH + H+ (R05068, EC 1.1.1.86). Catalysed by ketol-acid reductoisomerase: ilvC.
9) (R)-2,3-Dihydroxy-3-methylpentanoate <=> (S)-3-Methyl-2-oxopentanoic acid. (R)-2,3-Dihydroxy-3-methylpentanoate <=> (S)-3-Methyl-2-oxopentanoic acid + H2O (R05070, EC 4.2.1.9). Catalysed by dihydroxy-acid dehydratase: ilvD.
10) (S)-3-Methyl-2-oxopentanoic acid <=> L-Isoleucine. Reaction R02199.

Reaction sequence 6 (genes listed for only part of it):
1) 5-Phospho-alpha-D-ribose 1-diphosphate <=> 1-(5-Phospho-D-ribosyl)-ATP. 1-(5-Phospho-D-ribosyl)-ATP + Diphosphate <=> ATP + 5-Phospho-alpha-D-ribose 1-diphosphate (R01071, EC 2.4.2.17). Catalysed by ATP phosphoribosyltransferase: HEP80_00930.
2) 1-(5-Phospho-D-ribosyl)-ATP <=> Phosphoribosyl-AMP. Reaction R04035.
3) Phosphoribosyl-AMP <=> 5-(5-Phospho-D-ribosylaminoformimino)-1-(5-phosphoribosyl)-imidazole-4-carboxamide. Phosphoribosyl-AMP + H2O <=> 5-(5-Phospho-D-ribosylaminoformimino)-1-(5-phosphoribosyl)-imidazole-4-carboxamide (R04037, EC 3.5.4.19). Catalysed by phosphoribosyl-AMP cyclohydrolase: hisI (HEP80_11195).
4) 5-(5-Phospho-D-ribosylaminoformimino)-1-(5-phosphoribosyl)-imidazole-4-carboxamide <=> N-(5'-Phospho-D-1'-ribulosylformimino)-5-amino-1-(5''-phospho-D-ribosyl)-4-imidazolecarboxamide (R04640, EC 5.3.1.16). Catalysed by phosphoribosylformimino-5-aminoimidazole carboxamide ribotide isomerase: hisA (HEP80_11885).
5) N-(5'-Phospho-D-1'-ribulosylformimino)-5-amino-1-(5''-phospho-D-ribosyl)-4-imidazolecarboxamide <=> D-erythro-1-(Imidazol-4-yl)glycerol 3-phosphate. N-(5'-Phospho-D-1'-ribulosylformimino)-5-amino-1-(5''-phospho-D-ribosyl)-4-imidazolecarboxamide + L-Glutamine <=> D-erythro-1-(Imidazol-4-yl)glycerol 3-phosphate + 1-(5'-Phosphoribosyl)-5-amino-4-imidazolecarboxamide + L-Glutamate (R04558, EC 4.3.2.10). Catalysed by imidazole glycerol-phosphate synthase subunit HisF: hisF (HEP80_18960); imidazole glycerol-phosphate synthase subunit HisH: hisH (HEP80_10080).
6) D-erythro-1-(Imidazol-4-yl)glycerol 3-phosphate <=> 3-(Imidazol-4-yl)-2-oxopropyl phosphate. D-erythro-1-(Imidazol-4-yl)glycerol 3-phosphate <=> 3-(Imidazol-4-yl)-2-oxopropyl phosphate + H2O (R03457, EC 4.2.1.19). Catalysed by imidazoleglycerol-phosphate dehydratase: hisB (HEP80_12880).
7) 3-(Imidazol-4-yl)-2-oxopropyl phosphate <=> L-Histidinol phosphate. Reaction R03243.
8) L-Histidinol phosphate <=> L-Histidinol. Reaction R03013.
9) L-Histidinol <=> L-Histidinal. L-Histidinol + NAD+ <=> L-Histidinal + NADH + H+ (R03012, EC 1.1.1.23). Catalysed by histidinol dehydrogenase: hisD (HEP80_17080).
10) L-Histidinal <=> L-Histidine. L-Histidinal + H2O + NAD+ <=> L-Histidine + NADH + H+ (R01163, EC 1.1.1.23). Catalysed by histidinol dehydrogenase: hisD.

Reaction sequence 7 (genes listed for only part of it):
1) Phosphoenolpyruvate + D-Erythrose 4-phosphate <=> 2-Dehydro-3-deoxy-D-arabino-heptonate 7-phosphate. Phosphoenolpyruvate + D-Erythrose 4-phosphate + H2O <=> 2-Dehydro-3-deoxy-D-arabino-heptonate 7-phosphate + Orthophosphate (R01826, EC 2.5.1.54). Catalysed by 3-deoxy-7-phosphoheptulonate synthase: aroF (HEP80_21445).
2) 2-Dehydro-3-deoxy-D-arabino-heptonate 7-phosphate <=> 3-Dehydroquinate. Reaction R03083.
3) 3-Dehydroquinate <=> 3-Dehydroshikimate. 3-Dehydroquinate <=> 3-Dehydroshikimate + H2O (R03084, EC 4.2.1.10). Catalysed by 3-dehydroquinate dehydratase II: aroQ (HEP80_22410).
4) 3-Dehydroshikimate <=> Shikimate. Reaction R02413.
5) Shikimate <=> Shikimate 3-phosphate. Reaction R02412.
6) Shikimate 3-phosphate <=> 5-O-(1-Carboxyvinyl)-3-phosphoshikimate. Phosphoenolpyruvate + Shikimate 3-phosphate <=> Orthophosphate + 5-O-(1-Carboxyvinyl)-3-phosphoshikimate (R03460, EC 2.5.1.19). Catalysed by 3-phosphoshikimate 1-carboxyvinyltransferase: aroA (HEP80_00980).
7) 5-O-(1-Carboxyvinyl)-3-phosphoshikimate <=> Chorismate. 5-O-(1-Carboxyvinyl)-3-phosphoshikimate <=> Chorismate + Orthophosphate (R01714, EC 4.2.3.5). Catalysed by chorismate synthase: aroC (HEP80_13880).

Reaction sequence 8 (genes listed for only part of it):
1) L-Glutamyl-tRNA(Glu) <=> (S)-4-Amino-5-oxopentanoate. Reaction R04109.
2) (S)-4-Amino-5-oxopentanoate <=> 5-Aminolevulinate. 5-Aminolevulinate <=> (S)-4-Amino-5-oxopentanoate (R02272, EC 5.4.3.8). Catalysed by glutamate-1-semialdehyde 2,1-aminomutase: hemL (HEP80_04550).
3) 5-Aminolevulinate <=> Porphobilinogen. 2 5-Aminolevulinate <=> Porphobilinogen + 2 H2O (R00036, EC 4.2.1.24). Catalysed by porphobilinogen synthase: hemB (HEP80_11220), hemB (HEP80_20710).
4) Porphobilinogen <=> Hydroxymethylbilane. 4 Porphobilinogen + H2O <=> Hydroxymethylbilane + 4 Ammonia (R00084, EC 2.5.1.61). Catalysed by hydroxymethylbilane synthase: hemC (HEP80_18565).
5) Hydroxymethylbilane <=> Uroporphyrinogen III. Reaction R03165.
6) Uroporphyrinogen III <=> Precorrin 2. 2 S-Adenosyl-L-methionine + Uroporphyrinogen III <=> 2 S-Adenosyl-L-homocysteine + Precorrin 2 (R03194, EC 2.1.1.107). Catalysed by uroporphyrin-III C-methyltransferase: cobA (HEP80_07280).
7) Precorrin 2 <=> Sirohydrochlorin. Reaction R03947.
8) Sirohydrochlorin <=> Siroheme. Reaction R02864.

Reaction sequence 9:
1) Chorismate <=> Prephenate (R01715, EC 5.4.99.5). Catalysed by chorismate mutase: aroH (HEP80_18315).
2) Prephenate <=> Phenylpyruvate. Prephenate <=> Phenylpyruvate + H2O + CO2 (R01373, EC 4.2.1.51). Catalysed by prephenate dehydratase: pheA (HEP80_10100).
3) Phenylpyruvate <=> L-Phenylalanine. L-Phenylalanine + 2-Oxoglutarate <=> Phenylpyruvate + L-Glutamate (R00694, EC 2.6.1.1). Catalysed by aspartate aminotransferase: HEP80_07460.

Further reactions:
gamma-Tocopherol <=> alpha-Tocopherol. S-Adenosyl-L-methionine + gamma-Tocopherol <=> S-Adenosyl-L-homocysteine + alpha-Tocopherol (R07236, EC 2.1.1.95). Catalysed by tocopherol O-methyltransferase: HEP80_01635.
delta-Tocopherol <=> beta-Tocopherol. delta-Tocopherol + S-Adenosyl-L-methionine <=> beta-Tocopherol + S-Adenosyl-L-homocysteine (R07504, EC 2.1.1.95). Catalysed by tocopherol O-methyltransferase: HEP80_01635.
gamma-Tocotrienol <=> alpha-Tocotrienol. S-Adenosyl-L-methionine + gamma-Tocotrienol <=> S-Adenosyl-L-homocysteine + alpha-Tocotrienol (R10491, EC 2.1.1.95). Catalysed by tocopherol O-methyltransferase: HEP80_01635.
delta-Tocotrienol <=> beta-Tocotrienol. S-Adenosyl-L-methionine + delta-Tocotrienol <=> S-Adenosyl-L-homocysteine + beta-Tocotrienol (R10492, EC 2.1.1.95). Catalysed by tocopherol O-methyltransferase: HEP80_01635.
15-cis-Phytoene <=> 15,9'-dicis-Phytofluene. 15-cis-Phytoene + Plastoquinone <=> 15,9'-dicis-Phytofluene + Plastoquinol (R09653, EC 1.3.5.5). Catalysed by 15-cis-phytoene desaturase: pds (HEP80_11630).
15,9'-dicis-Phytofluene <=> 9,15,9'-tricis-zeta-Carotene. 15,9'-dicis-Phytofluene + Plastoquinone <=> 9,15,9'-tricis-zeta-Carotene + Plastoquinol (R09654, EC 1.3.5.5). Catalysed by 15-cis-phytoene desaturase: pds.
9,9'-dicis-zeta-Carotene <=> 7,9,9'-tricis-Neurosporene. 9,9'-dicis-zeta-Carotene + Quinone <=> 7,9,9'-tricis-Neurosporene + Hydroquinone (R09656, EC 1.3.5.6). Catalysed by zeta-carotene desaturase: zds (HEP80_15540).
7,9,9'-tricis-Neurosporene <=> 7,9,7',9'-tetracis-Lycopene. 7,9,9'-tricis-Neurosporene + Quinone <=> 7,9,7',9'-tetracis-Lycopene + Hydroquinone (R09658, EC 1.3.5.6). Catalysed by zeta-carotene desaturase: zds.
all-trans-Phytofluene <=> all-trans-zeta-Carotene. all-trans-Phytofluene + Acceptor <=> all-trans-zeta-Carotene + Reduced acceptor (R04787, EC 1.3.5.5). Catalysed by 15-cis-phytoene desaturase: pds.
all-trans-zeta-Carotene <=> all-trans-Neurosporene. all-trans-zeta-Carotene + Reduced acceptor + Oxygen <=> all-trans-Neurosporene + 2 H2O + Acceptor (R04798, EC 1.3.5.6). Catalysed by zeta-carotene desaturase: zds.
all-trans-Neurosporene <=> Lycopene. all-trans-Neurosporene + Reduced acceptor + Oxygen <=> Lycopene + Acceptor + 2 H2O (R04800, EC 1.3.5.6). Catalysed by zeta-carotene desaturase: zds.
Isopentenyl diphosphate <=> Dimethylallyl diphosphate (R01123, EC 5.3.3.2). Catalysed by isopentenyl-diphosphate Delta-isomerase: HEP80_04680.
Isochorismate <=> 2-Succinyl-5-enolpyruvyl-6-hydroxy-3-cyclohexene-1-carboxylate. Isochorismate + 2-Oxoglutarate <=> 2-Succinyl-5-enolpyruvyl-6-hydroxy-3-cyclohexene-1-carboxylate + CO2 (R08165, EC 2.2.1.9). Catalysed by 2-succinyl-5-enolpyruvyl-6-hydroxy-3-cyclohexene-1-carboxylate synthase: menD (HEP80_08490).
2-Succinyl-5-enolpyruvyl-6-hydroxy-3-cyclohexene-1-carboxylate <=> (1R,6R)-6-Hydroxy-2-succinylcyclohexa-2,4-diene-1-carboxylate. 2-Succinyl-5-enolpyruvyl-6-hydroxy-3-cyclohexene-1-carboxylate <=> (1R,6R)-6-Hydroxy-2-succinylcyclohexa-2,4-diene-1-carboxylate + Pyruvate (R08166, EC 4.2.99.20). Catalysed by 2-succinyl-6-hydroxy-2,4-cyclohexadiene-1-carboxylate synthase: menH (HEP80_21370).
2-Succinylbenzoyl-CoA <=> 1,4-Dihydroxy-2-naphthoyl-CoA. 2-Succinylbenzoyl-CoA <=> 1,4-Dihydroxy-2-naphthoyl-CoA + H2O (R07263, EC 4.1.3.36). Catalysed by naphthoate synthase: menB (HEP80_24920).
Demethylphylloquinol <=> Phylloquinol. Demethylphylloquinol + S-Adenosyl-L-methionine <=> Phylloquinol + S-Adenosyl-L-homocysteine (R04994, EC 2.1.1.329). Catalysed by demethylphylloquinol methyltransferase: ubiE (HEP80_16310).
Coproporphyrinogen III <=> Protoporphyrinogen IX. Coproporphyrinogen III + Oxygen <=> Protoporphyrinogen IX + 2 CO2 + 2 H2O (R03220, EC 1.3.3.3). Catalysed by coproporphyrinogen III oxidase: hemF (HEP80_11170).
D-Ribulose 1,5-bisphosphate <=> 2-Phosphoglycolate + 3-Phospho-D-glycerate. D-Ribulose 1,5-bisphosphate + Oxygen <=> 3-Phospho-D-glycerate + 2-Phosphoglycolate (R03140, EC 4.1.1.39). Catalysed by ribulose-bisphosphate carboxylase large chain: HEP80_23840.
Glycolate + Oxygen <=> Glyoxylate + Hydrogen peroxide (R00475, EC 1.1.3.15). Catalysed by glycolate dehydrogenase FAD-linked subunit: glcD (HEP80_07680); glycolate dehydrogenase iron-sulfur subunit: HEP80_08690.
Glycine <=> Ammonia. Glycine + Tetrahydrofolate + NAD+ <=> 5,10-Methylenetetrahydrofolate + Ammonia + CO2 + NADH + H+ (R01221, EC 1.4.1.27). Catalysed by glycine cleavage system P protein (glycine dehydrogenase): gcvP (HEP80_08420); dihydrolipoyl dehydrogenase: lpdA (HEP80_17460); glycine cleavage system T protein (aminomethyltransferase): gcvT (HEP80_15750); glycine cleavage system H protein: gcvH (HEP80_15745).
GTP <=> 2,5-Diamino-6-(5-phospho-D-ribosylamino)pyrimidin-4(3H)-one. GTP + 4 H2O <=> Formate + 2,5-Diamino-6-(5-phospho-D-ribosylamino)pyrimidin-4(3H)-one + 2 Orthophosphate (R00425, EC 3.5.4.25). Catalysed by 3,4-dihydroxy 2-butanone 4-phosphate synthase / GTP cyclohydrolase II: ribA (HEP80_16115).
2,5-Diamino-6-(5-phospho-D-ribosylamino)pyrimidin-4(3H)-one <=> 5-Amino-6-(5'-phosphoribosylamino)uracil. 2,5-Diamino-6-(5-phospho-D-ribosylamino)pyrimidin-4(3H)-one + H2O <=> 5-Amino-6-(5'-phosphoribosylamino)uracil + Ammonia (R03459, EC 3.5.4.26). Catalysed by diaminohydroxyphosphoribosylaminopyrimidine deaminase / 5-amino-6-(5-phosphoribosylamino)uracil reductase: ribD (HEP80_05945).
5-Amino-6-(5'-phosphoribosylamino)uracil <=> 5-Amino-6-(5'-phospho-D-ribitylamino)uracil. 5-Amino-6-(5'-phospho-D-ribitylamino)uracil + NADP+ <=> 5-Amino-6-(5'-phosphoribosylamino)uracil + NADPH + H+ (R03458, EC 1.1.1.193). Catalysed by diaminohydroxyphosphoribosylaminopyrimidine deaminase / 5-amino-6-(5-phosphoribosylamino)uracil reductase: ribD.
D-Ribulose 5-phosphate <=> L-3,4-Dihydroxybutan-2-one 4-phosphate. D-Ribulose 5-phosphate <=> L-3,4-Dihydroxybutan-2-one 4-phosphate + Formate (R07281, EC 4.1.99.12). Catalysed by 3,4-dihydroxy 2-butanone 4-phosphate synthase / GTP cyclohydrolase II: ribA.
Chorismate <=> 4-Hydroxybenzoate. 4-Hydroxybenzoate + Pyruvate <=> Chorismate (R01302, EC 4.1.3.40). Catalysed by chorismate lyase: HEP80_21060.
2-C-Methyl-D-erythritol 2,4-cyclodiphosphate <=> 1-Hydroxy-2-methyl-2-butenyl 4-diphosphate. 2-C-Methyl-D-erythritol 2,4-cyclodiphosphate + 2 Reduced ferredoxin <=> 1-Hydroxy-2-methyl-2-butenyl 4-diphosphate + H2O + 2 Oxidized ferredoxin (R08689, EC 1.17.7.1). Catalysed by (E)-4-hydroxy-3-methylbut-2-enyl-diphosphate synthase: ispG (HEP80_18515).
2-C-Methyl-D-erythritol 2,4-cyclodiphosphate <=> 1-Hydroxy-2-methyl-2-butenyl 4-diphosphate. 1-Hydroxy-2-methyl-2-butenyl 4-diphosphate + H2O + Oxidized flavodoxin <=> 2-C-Methyl-D-erythritol 2,4-cyclodiphosphate + Reduced flavodoxin (R10859, EC 1.17.7.3). Catalysed by (E)-4-hydroxy-3-methylbut-2-enyl-diphosphate synthase: ispG.
Anthraniloyl-CoA <=> 2-Methylquinolin-4-ol. Anthraniloyl-CoA + 2 Malonyl-CoA <=> 2-Methylquinolin-4-ol + 3 CO2 + 3 CoA (R12049, EC 2.3.1.-). Catalysed by acyl carrier protein: acpP (HEP80_24945).
Indoleglycerol phosphate <=> Indole. Indoleglycerol phosphate <=> Indole + D-Glyceraldehyde 3-phosphate (R02340, EC 4.2.1.20). Catalysed by tryptophan synthase alpha chain: trpA (HEP80_03990).
L-Aspartate <=> 4-Phospho-L-aspartate. ATP + L-Aspartate <=> ADP + 4-Phospho-L-aspartate (R00480, EC 2.7.2.4). Catalysed by aspartate kinase: HEP80_23315.
L-Aspartate 4-semialdehyde <=> (2S,4S)-4-Hydroxy-2,3,4,5-tetrahydrodipicolinate. L-Aspartate 4-semialdehyde + Pyruvate <=> (2S,4S)-4-Hydroxy-2,3,4,5-tetrahydrodipicolinate + H2O (R10147, EC 4.3.3.7). Catalysed by 4-hydroxy-tetrahydrodipicolinate synthase: dapA (HEP80_01190).
2,3,4,5-Tetrahydrodipicolinate <=> LL-2,6-Diaminoheptanedioate. LL-2,6-Diaminoheptanedioate + 2-Oxoglutarate <=> 2,3,4,5-Tetrahydrodipicolinate + L-Glutamate + H2O (R07613, EC 2.6.1.83). Catalysed by LL-diaminopimelate aminotransferase: HEP80_13810.
Citrate <=> cis-Aconitate. Citrate <=> cis-Aconitate + H2O (R01325, EC 4.2.1.3). Catalysed by aconitate hydratase 2 / 2-methylisocitrate dehydratase: acnB (HEP80_13655).
cis-Aconitate <=> Isocitrate. Isocitrate <=> cis-Aconitate + H2O (R01900, EC 4.2.1.3). Catalysed by aconitate hydratase 2 / 2-methylisocitrate dehydratase: acnB.
ADP-glucose <=> Amylose. ADP-glucose + Amylose <=> ADP + Amylose (R02421, EC 2.4.1.21). Catalysed by starch synthase: glgA (HEP80_18575).

Name of this pathway: Biosynthesis of secondary metabolites - Dolichospermum sp. UKL201
KEGG pathway doz01110
Class: Pathway map
